A KEGG organism pathway
Organism: Alteromonas mediterranea MED64 (Prokaryotes > Bacteria > other Gammaproteobacteria > Alteromonas) (part 2 of 2)
The steps and any description are KEGG's general ones. This genome's genes are matched to them by orthology.

Reaction sequence 13:
1) Octanoyl-[acp] => [Lipoyl-carrier protein E2]-N6-octanoyl-L-lysine. Octanoyl-[acp] + Lipoyl-carrier protein E2 <=> [Lipoyl-carrier protein E2]-N6-octanoyl-L-lysine + Acyl-carrier protein (R12427, EC 2.3.1.181). Catalysed by lipoyl(octanoyl) transferase: I533_08985.
2) [Lipoyl-carrier protein E2]-N6-octanoyl-L-lysine => Enzyme N6-(dihydrolipoyl)lysine. [Lipoyl-carrier protein E2]-N6-octanoyl-L-lysine + [Fe-S] cluster scaffold protein carrying a [4Fe-4S]2+ cluster + 2 S-Adenosyl-L-methionine + 2 Reduced [2Fe-2S] ferredoxin + 8 H+ <=> Enzyme N6-(dihydrolipoyl)lysine + [Fe-S] cluster scaffold protein + 2 Hydrogen sulfide + 4 Fe2+ + 2 L-Methionine + 2 5'-Deoxyadenosine + 2 Oxidized [2Fe-2S] ferredoxin (R12423, EC 2.8.1.8). Catalysed by lipoyl synthase: I533_08980.
3) From the substrate of step 1: Octanoyl-[acp] => [Glycine cleavage system H]-N6-octanoyl-L-lysine. Octanoyl-[acp] + Glycine cleavage system H <=> [Glycine cleavage system H]-N6-octanoyl-L-lysine + Acyl-carrier protein (R12428, EC 2.3.1.181). Catalysed by lipoyl(octanoyl) transferase: I533_08985.
4) [Glycine cleavage system H]-N6-octanoyl-L-lysine => Dihydrolipoylprotein. [Glycine cleavage system H]-N6-octanoyl-L-lysine + [Fe-S] cluster scaffold protein carrying a [4Fe-4S]2+ cluster + 2 S-Adenosyl-L-methionine + 2 Reduced [2Fe-2S] ferredoxin + 8 H+ <=> Dihydrolipoylprotein + [Fe-S] cluster scaffold protein + 2 Hydrogen sulfide + 4 Fe2+ + 2 L-Methionine + 2 5'-Deoxyadenosine + 2 Oxidized [2Fe-2S] ferredoxin (R12424, EC 2.8.1.8). Catalysed by lipoyl synthase: I533_08980.

Reaction sequence 14:
1) L-Glutamate => gamma-L-Glutamyl-L-cysteine. ATP + L-Glutamate + L-Cysteine <=> ADP + Orthophosphate + gamma-L-Glutamyl-L-cysteine (R00894, EC 6.3.2.2). Catalysed by glutamate---cysteine ligase: I533_05995.
2) gamma-L-Glutamyl-L-cysteine => Glutathione. ATP + gamma-L-Glutamyl-L-cysteine + Glycine <=> ADP + Orthophosphate + Glutathione (R00497, EC 6.3.2.3). Catalysed by glutathione synthase: I533_14385.

Reaction sequence 15 (genes listed for only part of it):
1) Malonyl-[acyl-carrier protein] => Malonyl-[acp] methyl ester. S-Adenosyl-L-methionine + Malonyl-[acyl-carrier protein] <=> S-Adenosyl-L-homocysteine + Malonyl-[acp] methyl ester (R09543, EC 2.1.1.197). Catalysed by malonyl-CoA O-methyltransferase: I533_06770.
2) Malonyl-[acp] methyl ester => 3-Ketoglutaryl-[acp] methyl ester. Malonyl-[acp] methyl ester + Malonyl-[acyl-carrier protein] <=> 3-Ketoglutaryl-[acp] methyl ester + CO2 + Acyl-carrier protein (R10115, EC 2.3.1.179, 2.3.1.41). Catalysed by 3-oxoacyl-[acyl-carrier-protein] synthase I: I533_11940; 3-oxoacyl-[acyl-carrier-protein] synthase II: I533_08335.
3) 3-Ketoglutaryl-[acp] methyl ester => 3-Hydroxyglutaryl-[acp] methyl ester. 3-Ketoglutaryl-[acp] methyl ester + NADPH + H+ <=> 3-Hydroxyglutaryl-[acp] methyl ester + NADP+ (R10116, EC 1.1.1.100). Catalysed by 3-oxoacyl-[acyl-carrier protein] reductase: I533_04885, I533_08325.
4) 3-Hydroxyglutaryl-[acp] methyl ester => Enoylglutaryl-[acp] methyl ester. 3-Hydroxyglutaryl-[acp] methyl ester <=> Enoylglutaryl-[acp] methyl ester + H2O (R10117, EC 4.2.1.59). Catalysed by 3-hydroxyacyl-[acyl-carrier-protein] dehydratase: fabZ (I533_04610).
5) Enoylglutaryl-[acp] methyl ester => Glutaryl-[acp] methyl ester. Reaction R10118. No gene is listed for this step.
6) Glutaryl-[acp] methyl ester => 3-Ketopimeloyl-[acp] methyl ester. Glutaryl-[acp] methyl ester + Malonyl-[acyl-carrier protein] <=> 3-Ketopimeloyl-[acp] methyl ester + CO2 + Acyl-carrier protein (R10119, EC 2.3.1.179, 2.3.1.41). Catalysed by 3-oxoacyl-[acyl-carrier-protein] synthase I: I533_11940; 3-oxoacyl-[acyl-carrier-protein] synthase II: I533_08335.
7) 3-Ketopimeloyl-[acp] methyl ester => 3-Hydroxypimeloyl-[acp] methyl ester. 3-Ketopimeloyl-[acp] methyl ester + NADPH + H+ <=> 3-Hydroxypimeloyl-[acp] methyl ester + NADP+ (R10120, EC 1.1.1.100). Catalysed by 3-oxoacyl-[acyl-carrier protein] reductase: I533_04885, I533_08325.
8) 3-Hydroxypimeloyl-[acp] methyl ester => Enoylpimeloyl-[acp] methyl ester. 3-Hydroxypimeloyl-[acp] methyl ester <=> Enoylpimeloyl-[acp] methyl ester + H2O (R10121, EC 4.2.1.59). Catalysed by 3-hydroxyacyl-[acyl-carrier-protein] dehydratase: fabZ.
9) Enoylpimeloyl-[acp] methyl ester => Pimeloyl-[acyl-carrier protein] methyl ester. Reaction R10122. No gene is listed for this step.
10) Pimeloyl-[acyl-carrier protein] methyl ester => Pimeloyl-[acyl-carrier protein]. Pimeloyl-[acyl-carrier protein] methyl ester + H2O <=> Pimeloyl-[acyl-carrier protein] + Methanol (R09725, EC 3.1.1.85). Catalysed by pimeloyl-[acyl-carrier protein] methyl ester esterase: I533_18755.

Reaction sequence 16 (genes listed for only part of it):
1) Sulfur-carrier protein => Adenylyl-[sulfur-carrier protein]. Sulfur-carrier protein + ATP <=> Adenylyl-[sulfur-carrier protein] + Diphosphate (R07459, EC 2.7.7.73). Catalysed by sulfur carrier protein ThiS adenylyltransferase: I533_00635.
2) Adenylyl-[sulfur-carrier protein] => Thiocarboxy-[sulfur-carrier protein]. Reaction R07461. No gene is listed for this step.
3) New starting compound: L-Tyrosine => Iminoglycine. L-Tyrosine + S-Adenosyl-L-methionine + Reduced acceptor <=> Iminoglycine + 4-Cresol + 5'-Deoxyadenosine + L-Methionine + Acceptor (R10246, EC 4.1.99.19). Catalysed by 2-iminoacetate synthase: thiH (I533_00620).
4) 1-Deoxy-D-xylulose 5-phosphate + Iminoglycine + Thiocarboxy-[sulfur-carrier protein] => 2-[(2R,5Z)-2-Carboxy-4-methylthiazol-5(2H)-ylidene]ethyl phosphate. 1-Deoxy-D-xylulose 5-phosphate + Iminoglycine + Thiocarboxy-[sulfur-carrier protein] <=> 2-[(2R,5Z)-2-Carboxy-4-methylthiazol-5(2H)-ylidene]ethyl phosphate + Sulfur-carrier protein + 2 H2O (R10247, EC 2.8.1.10). Catalysed by thiazole synthase: thiG (I533_00625).
5) 2-[(2R,5Z)-2-Carboxy-4-methylthiazol-5(2H)-ylidene]ethyl phosphate => 2-(2-Carboxy-4-methylthiazol-5-yl)ethyl phosphate. Reaction R09977. No gene is listed for this step.
6) New starting compound: Aminoimidazole ribotide => 4-Amino-2-methyl-5-(phosphooxymethyl)pyrimidine. Aminoimidazole ribotide + S-Adenosyl-L-methionine <=> 4-Amino-2-methyl-5-(phosphooxymethyl)pyrimidine + 5'-Deoxyadenosine + L-Methionine + Formate + CO (R03472, EC 4.1.99.17). Catalysed by phosphomethylpyrimidine synthase: I533_00645.
7) 4-Amino-2-methyl-5-(phosphooxymethyl)pyrimidine => 4-Amino-5-hydroxymethyl-2-methylpyrimidine diphosphate. ATP + 4-Amino-2-methyl-5-(phosphooxymethyl)pyrimidine <=> ADP + 4-Amino-5-hydroxymethyl-2-methylpyrimidine diphosphate (R04509, EC 2.7.4.7). Catalysed by hydroxymethylpyrimidine kinase / phosphomethylpyrimidine kinase / thiamine-phosphate diphosphorylase: I533_00640.
8) 4-Amino-5-hydroxymethyl-2-methylpyrimidine diphosphate + 2-(2-Carboxy-4-methylthiazol-5-yl)ethyl phosphate => Thiamin monophosphate. 4-Amino-5-hydroxymethyl-2-methylpyrimidine diphosphate + 2-(2-Carboxy-4-methylthiazol-5-yl)ethyl phosphate <=> Thiamin monophosphate + Diphosphate + CO2 (R10712, EC 2.5.1.3). Catalysed by hydroxymethylpyrimidine kinase / phosphomethylpyrimidine kinase / thiamine-phosphate diphosphorylase: I533_00640.
9) Thiamin monophosphate => Thiamin diphosphate. ATP + Thiamin monophosphate <=> ADP + Thiamin diphosphate (R00617, EC 2.7.4.16). Catalysed by thiamine-monophosphate kinase: I533_12545.

Reaction sequence 17:
1) L-Glutamine => Carbamoyl phosphate. 2 ATP + L-Glutamine + HCO3- + H2O <=> 2 ADP + Orthophosphate + L-Glutamate + Carbamoyl phosphate (R00575, EC 6.3.5.5). Catalysed by carbamoyl-phosphate synthase large subunit: carB (I533_07085); carbamoyl-phosphate synthase small subunit: I533_07080.
2) Carbamoyl phosphate => N-Carbamoyl-L-aspartate. Carbamoyl phosphate + L-Aspartate <=> Orthophosphate + N-Carbamoyl-L-aspartate (R01397, EC 2.1.3.2). Catalysed by aspartate carbamoyltransferase catalytic subunit: I533_02110.
3) N-Carbamoyl-L-aspartate => (S)-Dihydroorotate. (S)-Dihydroorotate + H2O <=> N-Carbamoyl-L-aspartate (R01993, EC 3.5.2.3). Catalysed by dihydroorotase: I533_17490.
4) (S)-Dihydroorotate => Orotate. (S)-Dihydroorotate + Quinone <=> Orotate + Hydroquinone (R01868, EC 1.3.5.2). Catalysed by dihydroorotate dehydrogenase: I533_09975.
5) Orotate + 5-Phospho-alpha-D-ribose 1-diphosphate => Orotidine 5'-phosphate. Orotidine 5'-phosphate + Diphosphate <=> Orotate + 5-Phospho-alpha-D-ribose 1-diphosphate (R01870, EC 2.4.2.10). Catalysed by orotate phosphoribosyltransferase: pyrE (I533_19020).
6) Orotidine 5'-phosphate => UMP. Orotidine 5'-phosphate <=> UMP + CO2 (R00965, EC 4.1.1.23). Catalysed by orotidine-5'-phosphate decarboxylase: I533_10390.

Reaction sequence 18 (genes listed for only part of it):
1) L-Tryptophan => L-Formylkynurenine. L-Tryptophan + Oxygen <=> L-Formylkynurenine (R00678, EC 1.13.11.11). Catalysed by tryptophan 2,3-dioxygenase: I533_05260.
2) L-Formylkynurenine => L-Kynurenine. Reaction R01959. No gene is listed for this step.
3) L-Kynurenine => 3-Hydroxy-L-kynurenine. Reaction R01960. No gene is listed for this step.
4) 3-Hydroxy-L-kynurenine => 3-Hydroxyanthranilate. 3-Hydroxy-L-kynurenine + H2O <=> 3-Hydroxyanthranilate + L-Alanine (R02668, EC 3.7.1.3). Catalysed by kynureninase: I533_08080.
5) 3-Hydroxyanthranilate => 2-Amino-3-carboxymuconate semialdehyde. Reaction R02665. No gene is listed for this step.
6) 2-Amino-3-carboxymuconate semialdehyde => Quinolinate. Quinolinate + H2O <=> 2-Amino-3-carboxymuconate semialdehyde (R04293). Non-enzymatic.
7) Quinolinate => Nicotinate D-ribonucleotide. Reaction R03348 (I533_14140), as in step 3 of reaction sequence 8.
8) Nicotinate D-ribonucleotide => Deamino-NAD+. Reaction R03005 (I533_09025), as in step 4 of reaction sequence 8.
9) Deamino-NAD+ => NAD+. Reaction R00189 (nadE), as in step 5 of reaction sequence 8.

Reaction sequence 19 (genes listed for only part of it):
1) L-Valine <=> 3-Methyl-2-oxobutanoic acid. L-Valine + 2-Oxoglutarate <=> 3-Methyl-2-oxobutanoic acid + L-Glutamate (R01214, EC 2.6.1.42). Catalysed by branched-chain amino acid aminotransferase: I533_01900.
2) 3-Methyl-2-oxobutanoic acid => 2-Dehydropantoate. 5,10-Methylenetetrahydrofolate + 3-Methyl-2-oxobutanoic acid + H2O <=> Tetrahydrofolate + 2-Dehydropantoate (R01226, EC 2.1.2.11). Catalysed by 3-methyl-2-oxobutanoate hydroxymethyltransferase: panB (I533_17295).
3) 2-Dehydropantoate => (R)-Pantoate. (R)-Pantoate + NADP+ <=> 2-Dehydropantoate + NADPH + H+ (R02472, EC 1.1.1.169). Catalysed by 2-dehydropantoate 2-reductase: I533_05975, I533_06610.
4) New starting compound: L-Aspartate => beta-Alanine. Reaction R00489. No gene is listed for this step.
5) (R)-Pantoate + beta-Alanine => Pantothenate. ATP + (R)-Pantoate + beta-Alanine <=> AMP + Diphosphate + Pantothenate (R02473, EC 6.3.2.1). Catalysed by pantoate--beta-alanine ligase: I533_17300.

Reaction sequence 20 (genes listed for only part of it):
1) Tetrahydrofolate => 5,10-Methylenetetrahydrofolate. 5,10-Methylenetetrahydrofolate + Glycine + H2O <=> Tetrahydrofolate + L-Serine (R00945, EC 2.1.2.1). Catalysed by glycine hydroxymethyltransferase: glyA (I533_12580).
2) 5,10-Methylenetetrahydrofolate <=> 5,10-Methenyltetrahydrofolate. 5,10-Methylenetetrahydrofolate + NADP+ <=> 5,10-Methenyltetrahydrofolate + NADPH (R01220, EC 1.5.1.5). Catalysed by methylenetetrahydrofolate dehydrogenase (NADP+) / methenyltetrahydrofolate cyclohydrolase: I533_12875.
3) 5,10-Methenyltetrahydrofolate <=> 10-Formyltetrahydrofolate. 5,10-Methenyltetrahydrofolate + H2O <=> 10-Formyltetrahydrofolate + H+ (R01655, EC 3.5.4.9). Catalysed by methylenetetrahydrofolate dehydrogenase (NADP+) / methenyltetrahydrofolate cyclohydrolase: I533_12875.
4) 10-Formyltetrahydrofolate => Tetrahydrofolate. Reaction R00943. No gene is listed for this step.

Further reactions:
  Hydrogenobyrinate a,c diamide => Cob(II)yrinate a,c diamide. Hydrogenobyrinate a,c diamide + Cobalt ion + ATP + H2O <=> Cob(II)yrinate a,c diamide + Orthophosphate + ADP + H+ (R05227, EC 6.6.1.2). Catalysed by cobaltochelatase CobS: I533_05685; cobaltochelatase CobT: I533_05705.
  Demethylmenaquinol => Menaquinol. Demethylmenaquinol + S-Adenosyl-L-methionine <=> Menaquinol + S-Adenosyl-L-homocysteine (R09736, EC 2.1.1.163). Catalysed by demethylmenaquinone methyltransferase / 2-methoxy-6-polyprenyl-1,4-benzoquinol methylase: I533_17010.
  Cob(II)yrinate a,c diamide => Adenosyl cobyrinate a,c diamide. 2 ATP + 2 Cob(II)yrinate a,c diamide + [Reduced NADPH---hemoprotein reductase] <=> 2 Triphosphate + 2 Adenosyl cobyrinate a,c diamide + [Oxidized NADPH---hemoprotein reductase] (R12184, EC 2.5.1.17). Catalysed by cob(I)alamin adenosyltransferase: I533_07925.
  Adenosyl cobyrinate hexaamide => Adenosyl cobinamide. ATP + Adenosyl cobyrinate hexaamide + (R)-1-Aminopropan-2-ol <=> ADP + Orthophosphate + Adenosyl cobinamide (R07302, EC 6.3.1.10). Catalysed by adenosylcobinamide-phosphate synthase: I533_14815.
  Adenosyl cobyrinate hexaamide => Adenosyl cobinamide phosphate. Adenosyl cobyrinate hexaamide + D-1-Aminopropan-2-ol O-phosphate + ATP <=> Adenosyl cobinamide phosphate + ADP + Orthophosphate (R06529, EC 6.3.1.10). Catalysed by adenosylcobinamide-phosphate synthase: I533_14815.
  Coproporphyrin III => Fe-coproporphyrin III. Fe-coproporphyrin III + 2 H+ <=> Coproporphyrin III + Fe2+ (R11329, EC 4.99.1.9). Catalysed by protoporphyrin/coproporphyrin ferrochelatase: I533_17635.
  D-Glucose 1-phosphate => UDP-glucose. UTP + D-Glucose 1-phosphate <=> Diphosphate + UDP-glucose (R00289, EC 2.7.7.9). Catalysed by UTP--glucose-1-phosphate uridylyltransferase: I533_04460.
  UDP-glucose => UDP-glucuronate. UDP-glucose + H2O + 2 NAD+ <=> UDP-glucuronate + 2 NADH + 2 H+ (R00286, EC 1.1.1.22). Catalysed by UDPglucose 6-dehydrogenase: I533_16500.
  Thiamin monophosphate => Thiamine. Thiamin monophosphate + H2O <=> Thiamine + Orthophosphate (R02135, EC 3.1.3.1). Catalysed by alkaline phosphatase: I533_13155.
  3-Aminopropanal => beta-Alanine. 3-Aminopropanal + NAD+ + H2O <=> beta-Alanine + NADH + H+ (R00904, EC 1.2.1.3). Catalysed by aldehyde dehydrogenase (NAD+): I533_02610.
  8-Amino-7-(carboxyamino)nonanoate => Dethiobiotin. 8-Amino-7-(carboxyamino)nonanoate + ATP <=> Dethiobiotin + ADP + Orthophosphate (R12934, EC 6.3.3.3). Catalysed by dethiobiotin synthetase: I533_06775.
  Chorismate => 4-Amino-4-deoxychorismate. Chorismate + L-Glutamine <=> 4-Amino-4-deoxychorismate + L-Glutamate (R01716, EC 2.6.1.85). Catalysed by para-aminobenzoate synthetase component II: I533_02180; para-aminobenzoate synthetase component I: I533_09840.
  4-Amino-4-deoxychorismate => 4-Aminobenzoate. 4-Amino-4-deoxychorismate <=> 4-Aminobenzoate + Pyruvate (R05553, EC 4.1.3.38). Catalysed by 4-amino-4-deoxychorismate lyase: I533_08340.
  Phylloquinone => Phylloquinol. Phylloquinone + NADH + H+ <=> Phylloquinol + NAD+ (R03816, EC 1.6.5.2). Catalysed by NAD(P)H dehydrogenase (quinone): I533_10535.
  Heme => Heme O. Heme + H2O + trans,trans-Farnesyl diphosphate <=> Heme O + Diphosphate (R07411, EC 2.5.1.141). Catalysed by heme o synthase: I533_18320, I533_18810.
  Heme O => Heme A. Heme O + H2O + 2 Acceptor <=> Heme A + 2 Reduced acceptor (R07412, EC 1.17.99.9). Catalysed by heme a synthase: I533_18815.
  GTP => 7,8-Dihydroneopterin 3'-triphosphate. GTP + H2O <=> 7,8-Dihydroneopterin 3'-triphosphate + Formate (R00424, EC 3.5.4.16). Catalysed by GTP cyclohydrolase IA: folE.
  4-Methyl-5-(2-phosphooxyethyl)thiazole + 4-Amino-5-hydroxymethyl-2-methylpyrimidine diphosphate => Thiamin monophosphate. 4-Amino-5-hydroxymethyl-2-methylpyrimidine diphosphate + 4-Methyl-5-(2-phosphooxyethyl)thiazole <=> Diphosphate + Thiamin monophosphate (R03223, EC 2.5.1.3). Catalysed by hydroxymethylpyrimidine kinase / phosphomethylpyrimidine kinase / thiamine-phosphate diphosphorylase: I533_00640.
  Menaquinone => Menaquinol. Menaquinone + H+ + NADH <=> Menaquinol + NAD+ (R02964, EC 1.6.5.2). Catalysed by NAD(P)H dehydrogenase (quinone): I533_10535.
  NAD+ => NADP+. ATP + NAD+ <=> ADP + NADP+ (R00104, EC 2.7.1.23). Catalysed by NAD+ kinase: I533_06995.
  Dihydrofolate <=> Folate. Dihydrofolate + NAD+ <=> Folate + NADH + H+ (R02235, EC 1.5.1.3). Catalysed by dihydrofolate reductase: I533_02845.
  Folate => Tetrahydrofolate. Tetrahydrofolate + 2 NAD+ <=> Folate + 2 NADH + 2 H+ (R00937, EC 1.5.1.3). Catalysed by dihydrofolate reductase: I533_02845.
  Tetrahydrofolate <=> THF-L-glutamate. ATP + Tetrahydrofolate + L-Glutamate <=> ADP + Orthophosphate + THF-L-glutamate (R00942, EC 6.3.2.17). Catalysed by dihydrofolate synthase / folylpolyglutamate synthase: I533_11885.
  Folate => Tetrahydrofolate. Tetrahydrofolate + 2 NADP+ <=> Folate + 2 NADPH + 2 H+ (R00940, EC 1.5.1.3). Catalysed by dihydrofolate reductase: I533_02845.
  Dihydrofolate <=> Folate. Dihydrofolate + NADP+ <=> Folate + NADPH + H+ (R02236, EC 1.5.1.3). Catalysed by dihydrofolate reductase: I533_02845.
  UDP-glucuronate <=> UDP-D-galacturonate (R01385, EC 5.1.3.6). Catalysed by UDP-glucuronate 4-epimerase: I533_13185.
  4-Amino-5-hydroxymethyl-2-methylpyrimidine => 4-Amino-2-methyl-5-(phosphooxymethyl)pyrimidine. ATP + 4-Amino-5-hydroxymethyl-2-methylpyrimidine <=> ADP + 4-Amino-2-methyl-5-(phosphooxymethyl)pyrimidine (R03471, EC 2.7.1.49). Catalysed by hydroxymethylpyrimidine kinase / phosphomethylpyrimidine kinase / thiamine-phosphate diphosphorylase: I533_00640.
  Enzyme N6-(dihydrolipoyl)lysine <=> Enzyme N6-(lipoyl)lysine. Enzyme N6-(dihydrolipoyl)lysine + NAD+ <=> Enzyme N6-(lipoyl)lysine + NADH + H+ (R07618, EC 1.8.1.4). Catalysed by dihydrolipoyl dehydrogenase: I533_14105.
  L-Methionine => S-Adenosyl-L-methionine. Orthophosphate + Diphosphate + S-Adenosyl-L-methionine <=> ATP + L-Methionine + H2O (R00177, EC 2.5.1.6). Catalysed by S-adenosylmethionine synthetase: I533_03895.
  Cob(I)alamin => Cobamide coenzyme. ATP + Cob(I)alamin <=> Triphosphate + Cobamide coenzyme (R01492, EC 2.5.1.17). Catalysed by cob(I)alamin adenosyltransferase: I533_07925.
  Biopterin => Tetrahydrobiopterin. Tetrahydrobiopterin + 2 NADP+ <=> Biopterin + 2 NADPH + 2 H+ (R01812, EC 1.5.1.33). Catalysed by pteridine reductase: I533_07675.
  3-(4-Hydroxyphenyl)pyruvate => Homogentisate. 3-(4-Hydroxyphenyl)pyruvate + Oxygen <=> Homogentisate + CO2 (R02521, EC 1.13.11.27). Catalysed by 4-hydroxyphenylpyruvate dioxygenase: I533_07430.
  L-Cysteine => [Enzyme]-S-sulfanylcysteine. [Enzyme]-cysteine + L-Cysteine <=> [Enzyme]-S-sulfanylcysteine + L-Alanine (R07460, EC 2.8.1.7). Catalysed by cysteine desulfurase: I533_13020.
  Biopterin => 7,8-Dihydrobiopterin. 7,8-Dihydrobiopterin + NADP+ <=> Biopterin + NADPH + H+ (R12644, EC 1.5.1.33). Catalysed by pteridine reductase: I533_07675.
  7,8-Dihydrobiopterin => Tetrahydrobiopterin. Tetrahydrobiopterin + NADP+ <=> 7,8-Dihydrobiopterin + NADPH + H+ (R11765, EC 1.5.1.3, 1.5.1.33). Catalysed by dihydrofolate reductase: I533_02845; pteridine reductase: I533_07675.
  THF-polyglutamate <=> THF-polyglutamate. ATP + THF-polyglutamate(n) + L-Glutamate <=> ADP + Orthophosphate + THF-polyglutamate(n+1) (R04241, EC 6.3.2.17). Catalysed by dihydrofolate synthase / folylpolyglutamate synthase: I533_11885.

Name of this pathway: Biosynthesis of cofactors - Alteromonas mediterranea MED64
KEGG pathway amag01240

Modules complete in this genome:
  Riboflavin biosynthesis, plants and bacteria, GTP => riboflavin/FMN/FAD (M00125)
  Tetrahydrofolate biosynthesis, GTP => THF (M00126)
  Adenine ribonucleotide biosynthesis, IMP => ADP,ATP (M00049)
  Pyrimidine ribonucleotide biosynthesis, UMP => UDP/UTP,CDP/CTP (M00052)
  NAD biosynthesis, aspartate => quinolinate => NAD (M00115)
  Ubiquinone biosynthesis, prokaryotes, chorismate (+ polyprenyl-PP) => ubiquinol (M00117)
  Glutathione biosynthesis, glutamate => glutathione (M00118)
  Coenzyme A biosynthesis, pantothenate => CoA (M00120)
  Heme biosynthesis, plants and bacteria, glutamate => heme (M00121)
  Biotin biosynthesis, pimeloyl-ACP/CoA => biotin (M00123)
  Pyridoxal phosphate biosynthesis, erythrose-4P => pyridoxal-P (M00124)
  Siroheme biosynthesis, glutamyl-tRNA => siroheme (M00846)
  Lipoic acid biosynthesis, plants and bacteria, octanoyl-ACP => dihydrolipoyl-E2/H (M00881)
  Molybdenum cofactor biosynthesis, GTP => molybdenum cofactor (M00880)
